A KEGG organism pathway
Organism: Candidatus Chromulinivorax destructor (Prokaryotes > Bacteria > Bacteria incertae sedis > Chromulinivorax)
Projected from a reference pathway through KEGG orthologs, so not all of it need apply to this organism.
Only part of this genome's gene assignments is listed here.

Reactions
  D-Glyceraldehyde 3-phosphate <=> Glycerone phosphate (R01015, EC 5.3.1.1). Catalysed by triosephosphate isomerase (TIM): C0J27_03710.
  Glycine => L-Serine. 5,10-Methylenetetrahydrofolate + Glycine + H2O <=> Tetrahydrofolate + L-Serine (R00945, EC 2.1.2.1). Catalysed by glycine hydroxymethyltransferase: glyA (C0J27_03190).

Name of this pathway: Carbon metabolism - Candidatus Chromulinivorax destructor
KEGG pathway cdes01200
Class: Pathway map

Carbon metabolism is the most basic aspect of life. This map presents an overall view of central carbon metabolism, where the number of carbons is shown for each compound denoted by a circle, excluding a cofactor (CoA, CoM, THF, or THMPT) that is replaced by an asterisk. The map contains carbon utilization pathways of glycolysis (map00010), pentose phosphate pathway (map00030), and citrate cycle (map00020), and six known carbon fixation pathways (map00710 and map00720) as well as some pathways of methane metabolism (map00680). The six carbon fixation pathways are: (1) reductive pentose phosphate cycle (Calvin cycle) in plants and cyanobacteria that perform oxygenic photosynthesis, (2) reductive citrate cycle in photosynthetic green sulfur bacteria and some chemolithoautotrophs, (3) 3-hydroxypropionate bi-cycle in photosynthetic green nonsulfur bacteria, two variants of 4-hydroxybutyrate pathways in Crenarchaeota called (4) hydroxypropionate-hydroxybutyrate cycle and (5) dicarboxylate-hydroxybutyrate cycle, and (6) reductive acetyl-CoA pathway in methanogenic bacteria.
